AGORA2 Campylobacter coli 1961: Glycine, serine, alanine, and threonine metabolism
Organism: Campylobacter coli 1961
16 reactions and 17 genes.

- 3,4-Dihydroxypyridine + O-Acetyl-L-serine <-> 3-(3,4-Dihydroxypyridin-1-yl)-L-alanine + Acetate + 2 proton in the cytosol. O3-Acetyl-L-serine acetate-lyase (adding 3,4-dihydroxypyridin-1-yl), encoded by WP_002807490.1.
- O-Acetyl-L-serine + Pyrazole <-> Acetate + beta-Pyrazol-1-ylalanine + proton in the cytosol. O3-acetyl-L-serine:pyrazole 1-(2-amino-2-carboxyethyl)transferase, encoded by kdsA [WP_002778320.1].
- L-aspartate + ATP -> 4-Phospho-L-aspartate + ADP in the cytosol. aspartate kinase, irreversible, encoded by 887298.3.1469.peg.
- L-Aspartate 4-semialdehyde + Nicotinamide adenine dinucleotide phosphate + hydrogenphosphate <-> 4-Phospho-L-aspartate + proton + Nicotinamide adenine dinucleotide phosphate - reduced in the cytosol. aspartate-semialdehyde dehydrogenase (EC 1.2.1.11), encoded by 887298.3.800_2.peg.
- Choline + Nicotinamide adenine dinucleotide -> betaine aldehyde + proton + Nicotinamide adenine dinucleotide - reduced in the cytosol. choline dehydrogenase (EC 1.1.1.-, 1.1.1.1), encoded by CCO67_RS02045 or WP_002788731.1.
- S-Aminomethyldihydrolipoylprotein + 5,6,7,8-Tetrahydrofolate -> Dihydrolipolprotein + 5,10-Methylenetetrahydrofolate + Ammonium in the cytosol. glycine cleavage complex (EC 2.1.2.10), encoded by CCO67_RS04690 or WP_002778539.1.
- L-serine + 5,6,7,8-Tetrahydrofolate <-> Glycine + Water + 5,10-Methylenetetrahydrofolate in the cytosol. Glycine Hydroxymethyltransferase, Reversible (EC 2.1.2.1), encoded by 887298.3.522.peg.
- L-homoserine + Nicotinamide adenine dinucleotide <-> L-Aspartate 4-semialdehyde + proton + Nicotinamide adenine dinucleotide - reduced in the cytosol. homoserine dehydrogenase (NADH) (EC 1.1.1.3), encoded by 887298.3.5.peg.
- L-homoserine + Nicotinamide adenine dinucleotide phosphate <-> L-Aspartate 4-semialdehyde + proton + Nicotinamide adenine dinucleotide phosphate - reduced in the cytosol. homoserine dehydrogenase (NADPH) (EC 1.1.1.3), encoded by 887298.3.5.peg.
- ATP + L-homoserine -> ADP + proton + O-phosphonato-L-homoserine(2-) in the cytosol. homoserine kinase (EC 2.7.1.39), encoded by 887298.3.886_6.peg.
- Water + O-phosphonato-L-homoserine(2-) -> hydrogenphosphate + L-threonine in the cytosol. Threonine Synthase (EC 4.2.3.1), encoded by 887298.3.1772.peg.
- L-threonine -> 2-Oxobutanoate + Ammonium in the cytosol. L-Threonine Deaminase (EC 4.3.1.19), encoded by 887298.3.1513_1.peg.
- Water + proton + O-Carbamoyl-L-serine <-> Carbon dioxide + 2 Ammonium + Pyruvate in the cytosol. O-carbamoyl-L-serine ammonia-lyase (decarboxylating; pyruvate-forming), encoded by WP_002821838.1.
- 3-Phospho-D-glycerate + Nicotinamide adenine dinucleotide <-> 3-phosphonatooxypyruvate(3-) + proton + Nicotinamide adenine dinucleotide - reduced in the cytosol. 3-Phospho-D-glycerateNAD+ 2-oxidoreductase (EC 1.1.1.95), encoded by 887298.3.1646.peg.
- 3-phosphonatooxypyruvate(3-) + L-glutamate -> 2-Oxoglutarate + O-Phospho-L-serine in the cytosol. Phosphoserine Transaminase (EC 2.6.1.52), encoded by 887298.3.1260_2.peg.
- Water + O-Phospho-L-serine -> hydrogenphosphate + L-serine in the cytosol. Phosphoserine Phosphatase (L-Serine) (EC 3.1.3.3), encoded by 887298.3.592_4.peg.

Genes: WP_002807490.1, kdsA, 887298.3.800_2.peg, 887298.3.1469.peg, CCO67_RS02045, WP_002788731.1, CCO67_RS04690, WP_002778539.1, 887298.3.522.peg, 887298.3.5.peg, 887298.3.886_6.peg, WP_002821838.1, 887298.3.1646.peg, 887298.3.1260_2.peg, 887298.3.592_4.peg, 887298.3.1513_1.peg, 887298.3.1772.peg